KBase model GCF_000279145.1: Lysine biosynthesis
Organism: Melioribacter roseus P3M-2
6 reactions and 2 genes.
The model file names no subsystems; reactions are grouped by the subsystem or pathway that their identifiers have in BiGG, VMH, KEGG or MetaCyc, so a group may be only a fragment of its pathway.

reaction | equation | compartment | EC | gene rule | PMID
LL-2,6-Diaminoheptanedioate 2-epimerase | LL-2,6-Diaminopimelate <=> meso-2,6-Diaminopimelate | cytosol | 5.1.1.7 | MROS_RS11775 | -
UDP-N-acetylmuramoyl-L-alanyl-D-glutamate:(L)-meso-2,6-diaminoheptanedioate gamma-ligase (ADP-forming) | ATP + meso-2,6-Diaminopimelate + UDP-N-acetylmuramoyl-L-alanyl-D-glutamate => ADP + Phosphate + H+ + UDP-N-acetylmuramoyl-L-alanyl-D-gamma-glutamyl-meso-2-6-diaminopimelate | cytosol | 6.3.2.13 | MROS_RS01670 | -
UDP-N-acetylmuramoyl-L-alanyl-D-glutamyl-meso-2,6-diaminoheptanedioate:D-alanyl-D-alanine ligase(ADP-forming) | ATP + Ala-Ala + UDP-N-acetylmuramoyl-L-alanyl-D-gamma-glutamyl-meso-2-6-diaminopimelate => ADP + Phosphate + H+ + UDP-N-acetylmuramoyl-L-alanyl-D-glutamyl-6-carboxy-L-lysyl-D-alanyl- D-alanine | cytosol | 6.3.2.10, 6.3.2.15 | - | -
meso-2,6-diaminoheptanedioate carboxy-lyase (L-lysine-forming) | H+ + meso-2,6-Diaminopimelate => CO2 + L-Lysine | cytosol | 4.1.1.20 | - | -
rxn03012 | L-2-Amino-6-oxopimelate => H2O + H+ + tetrahydrodipicolinate | cytosol | 3.5.99.- | - | -
2,3,4,5-Tetrahydrodipicolinate:NADP+ oxidoreductase | NADPH + H+ + Dihydrodipicolinate => NADP + tetrahydrodipicolinate | cytosol | 1.3.1.26 | - | -